AGORA2 Escherichia coli SWW33: Reactions with no subsystem
Organism: Escherichia coli SWW33
36 reactions and 12 genes.

1. ATP synthase (four protons for one ATP), periplasmatic (ATPS4pp)
   ADP [cytosol] + 4 H+ [periplasm] + phosphate [cytosol] → ATP [cytosol] + H2O [cytosol] + 3 H+ [cytosol]

2. cytochrome oxidase bd (ubiquinol-8: 2 protons), periplasmatic (CYTBDpp)
   2 H+ [cytosol] + 0.5 O2 [cytosol] + Ubiquinol-8 [cytosol] → H2O [cytosol] + 2 H+ [periplasm] + Ubiquinone-8 [cytosol]

3. formate dehydrogenase (quinone-8: 2 protons), periplasmatic (FDH2pp)
   Formate [cytosol] + 3 H+ [cytosol] + Ubiquinone-8 [cytosol] → CO2 [cytosol] + 2 H+ [periplasm] + Ubiquinol-8 [cytosol]

4. FMNH2-dependent monooxygenase (FDMO), EC 1.14.14.5
   Reduced FMN + Isethionic acid + O2 → FMN + glycolaldehyde + H2O + H+ + Sulfite  (cytosol)
   Genes: C827_RS18900

5. FMNH2-dependent monooxygenase (methanesulfonate) (FDMO2), EC 1.14.14.34, 1.14.14.5, 1.14.14.
   Reduced FMN + methanesulfonate + O2 → formaldehyde + FMN + H2O + H+ + Sulfite  (cytosol)
   Genes: C827_RS18900

6. FMNH2-dependent monooxygenase (ethanesulfonate) (FDMO3)
   ethanesulfonate + Reduced FMN + O2 → Acetaldehyde + FMN + H2O + H+ + Sulfite  (cytosol)
   Genes: C827_RS18900

7. FMNH2-dependent monooxygenase (butanesulfonate) (FDMO4), EC 1.14.14.5
   butanesulfonate + Reduced FMN + O2 → Butanal + FMN + H2O + H+ + Sulfite  (cytosol)
   Genes: C827_RS18900

8. FMN-dependent monooxygenase (hexanesulfonate) (FDMO5)
   Reduced FMN + hexanesulfonate + O2 → FMN + H2O + H+ + hexanal + Sulfite  (cytosol)
   Genes: C827_RS18900

9. FMNH2-dependent monooxygenase (sulfoacetate) (FDMO6)
   Reduced FMN + O2 + sulfoacetate → FMN + glyoxylate + H2O + H+ + Sulfite  (cytosol)
   Genes: C827_RS18900

10. frdo (FRDO), EC 1.18.1.2
   Reduced ferredoxin + NADP+ → Oxidized ferredoxin + H+ + NADPH  (cytosol)
   Genes: C827_RS01265

11. hydrogen:ferredoxin oxidoreductase (HYD4), EC 1.12.7.2
   Reduced ferredoxin → Oxidized ferredoxin + Hydrogen  (cytosol)

12. hydrogenase (ubiquinone-8: 2 protons), periplasmatic (HYD1pp)
   Hydrogen [cytosol] + 2 H+ [cytosol] + Ubiquinone-8 [cytosol] → 2 H+ [periplasm] + Ubiquinol-8 [cytosol]

13. Hydrogenase (menaquinone8: 2 protons), periplasmatic (HYD2pp)
   Hydrogen [cytosol] + 2 H+ [cytosol] + Menaquinone 8 [cytosol] → 2 H+ [periplasm] + Menaquinol 8 [cytosol]

14. Cytochrome oxidase, proton pump (Menaquinol), periplasmatic (CYOmqpp)
   4 H+ [cytosol] + Menaquinol 8 [cytosol] + 0.5 O2 [cytosol] → H2O [cytosol] + 4 H+ [periplasm] + Menaquinone 8 [cytosol]

15. NADH dehydrogenase (menaquinone-8 & 0 protons) (NADH10), EC 1.6.5.3
   H+ + Menaquinone 8 + NADH → Menaquinol 8 + NAD+  (cytosol)
   Genes: C827_RS18110

16. cytochrome oxidase bd (menaquinol-8: 2 protons), periplasmatic (CYTBD2pp)
   2 H+ [cytosol] + Menaquinol 8 [cytosol] + 0.5 O2 [cytosol] → H2O [cytosol] + 2 H+ [periplasm] + Menaquinone 8 [cytosol]

17. bio1
   0.0079397 10-Formyltetrahydrofolate + 0.0079397 2-Demethylmenaquinone 8 + 0.0079397 5-Methyltetrahydrofolate + 0.0079397 acyl carrier protein + 0.0018061 Peptidoglycan polymer (n subunits) + 0.0079397 Adenosylcobalamin + 0.26756 L-alanine + 0.0079397 S-Adenosyl-L-methionine + 0.1934 L-arginine + 0.14833 L-asparagine + 0.14833 L-aspartate + 41.2914 ATP + 0.0079397 calcium(2+) + 0.0079397 Chloride + 0.0085871 cardiolipin (tetraoctadecanoyl, n-C18:0) + 0.0085871 cardiolipin (14-methyl-hexadecanoyl, anteiso-C17) + 0.0085871 cardiolipin (15-methyl-hexadecanoyl, iso-C17) + 0.0079397 CoA + 0.0079397 Co2+ + 0.025039 core oligosaccharide lipid A + 0.026124 CTP + 0.0079397 Cu2+ + 0.056954 L-cysteine + 0.013195 dATP + 0.013678 dCTP + 0.013678 dGTP + DNA replication + 0.02504 dTDP-L-rhamnose + 0.013195 dTTP + 0.0079397 FAD + 0.0079397 Fe2+ + 0.0079397 Fe3+ + 0.261 L-glutamine + 0.261 L-glutamate + 0.40933 Glycine + 0.0079397 Reduced glutathione + 0.042403 GTP + 41.257 H+ + 0.081948 L-histidine + 0.27043 L-isoleucine + 0.0079397 potassium + 0.02504 KDO(2)-lipid IV(A) with laurate + 0.34746 L-leucine + 0.3237 L-lysine + 0.1135 L-methionine + 0.0079397 magnesium + 0.0079397 Mn2+ + 0.0079397 Menaquinone 8 + 0.0079397 NAD+ + 0.0079397 NADP+ + 0.0085871 phosphatidylethanolamine (dioctadecanoyl, n-C18:0) + 0.0085871 Phosphatidylethanolamine (14-methyl-hexadecanoyl, anteiso-C17) + 0.0085871 Phosphatidylethanolamine (15-methyl-hexadecanoyl, iso-C17) + 0.0085871 Phosphatidylglycerol (dioctadecanoyl, n-C18:0) + 0.0085871 Phosphatidylglycerol (14-methyl-hexadecanoyl, anteiso-C17) + 0.0085871 Phosphatidylglycerol (15-methyl-hexadecanoyl, iso-C17) + 0.17619 L-phenylalanine + 0.0079397 Protoheme + 0.16103 L-proline + Protein biosynthesis + 0.0079397 Putrescine + 0.0079397 Pyridoxal 5-phosphate + 0.0079397 Ubiquinone-8 + 0.0079397 Riboflavin + RNA transcription + 0.21675 L-serine + 0.0079397 Siroheme + 0.0079397 sulfate + 0.0079397 Spermidine + 0.0079397 5,6,7,8-Tetrahydrofolate + 0.0079397 Thiamine diphosphate + 0.18684 L-threonine + 0.054496 L-tryptophan + 0.11104 L-tyrosine + 0.0018061 Undecaprenyl diphosphate + 0.028225 UTP + 0.30772 L-valine + 0.0079397 Zinc → 0.0072242 Peptidoglycan polymer (n-1 subunits) + 41.257 ADP + 0.0079397 apoprotein + Produced biomass + 0.0079397 Cobinamide + 0.0079397 5,6-Dimethylbenzimidazole + 45.354 H2O + 41.2491 phosphate + 0.18489 Diphosphate  (cytosol)

18. Dimethyl sulfoxide reductase (Menaquinol 8) (DMSOR1), EC 1.8.5.3
   Dimethyl sulfoxide + Menaquinol 8 → Dimethyl sulfide + H2O + Menaquinone 8  (cytosol)
   Genes: C827_RS19090 and C827_RS19080 and C827_RS19085

19. Dimethyl sulfoxide reductase (Menaquinol), periplasmatic (DMSORmqpp)
   Dimethyl sulfoxide [periplasm] + Menaquinol 8 [cytosol] → Dimethyl sulfide [periplasm] + H2O [periplasm] + Menaquinone 8 [cytosol]

20. Ammonia-forming cytochrome c nitrite reductase, periplasmic (Menaquinol), periplasmatic (NO2rPmqpp)
   2 H+ [periplasm] + 3 Menaquinol 8 [cytosol] + Nitrite [periplasm] → 2 H2O [periplasm] + 3 Menaquinone 8 [cytosol] + Ammonium [periplasm]

21. Nitrate reductase (Menaquinol-8), periplasmatic (NO3R2pp)
   2 H+ [cytosol] + Menaquinol 8 [cytosol] + Nitrate [cytosol] → H2O [cytosol] + 2 H+ [periplasm] + Menaquinone 8 [cytosol] + Nitrite [cytosol]

22. Cytochrome c nitrite reductase (NTRIR5), EC 1.7.2.2
   6 Ferricytochrome c + 2 H2O + Ammonium ⇌ 6 Ferrocytochrome C + 8 H+ + Nitrite  (cytosol)
   Genes: C827_RS03735 or C827_RS25215

23. Respiratory nitrate reductase, periplasmic (Menaquinol), periplasmatic (NO3rPmqpp)
   Menaquinol 8 [cytosol] + Nitrate [periplasm] → H2O [periplasm] + Menaquinone 8 [cytosol] + Nitrite [periplasm]

24. Ammonia-forming cytochrome c nitrite reductase, periplasmic (Ubiquinol), periplasmatic (NO2rPuqpp)
   2 H+ [periplasm] + Nitrite [periplasm] + 3 Ubiquinol-8 [cytosol] → 2 H2O [periplasm] + Ammonium [periplasm] + 3 Ubiquinone-8 [cytosol]

25. Trimethylamine N-oxide reductase (menaquinol 8) (TMAOR1), EC 1.6.6.9
   H+ + Menaquinol 8 + Trimethylamine N-oxide → H2O + Menaquinone 8 + trimethylamine  (cytosol)
   Genes: C827_RS19085 and C827_RS19090 and C827_RS19080

26. Trimethylamine N-oxide reductase menaquinol 8 (extracellular) irreversible, periplasmatic (TMAOR1epp)
   H+ [periplasm] + Menaquinol 8 [cytosol] + Trimethylamine N-oxide [periplasm] → H2O [periplasm] + Menaquinone 8 [cytosol] + trimethylamine [periplasm]

27. Trimethylamine N-oxide reductase demethylmenaquinol 8 (extracellular), periplasmatic (TMAOR2epp)
   2-Demethylmenaquinol 8 [cytosol] + H+ [periplasm] + Trimethylamine N-oxide [periplasm] ⇌ 2-Demethylmenaquinone 8 [cytosol] + H2O [periplasm] + trimethylamine [periplasm]

28. Hydrogenase (Demethylmenaquinone-8: 2 protons) (HYD3), EC 1.12.99.6
   2-Demethylmenaquinone 8 + Hydrogen → 2-Demethylmenaquinol 8  (cytosol)
   Genes: (C827_RS18750 or C827_RS09770) and (C827_RS18745 or C827_RS09755)

29. Dimethyl sulfoxide reductase (Demethylmenaquinol 8) (DMSOR2), EC 1.8.5.3
   2-Demethylmenaquinol 8 + Dimethyl sulfoxide → 2-Demethylmenaquinone 8 + Dimethyl sulfide + H2O  (cytosol)
   Genes: C827_RS19080 and C827_RS19090 and C827_RS19085

30. NADH dehydrogenase (demethylmenaquinone-8 & 0 protons) (NADH9), EC 1.6.5.3
   2-Demethylmenaquinone 8 + H+ + NADH → 2-Demethylmenaquinol 8 + NAD+  (cytosol)
   Genes: C827_RS18110

31. Dimethyl sulfoxide reductase (2-demethylmenaquinone), periplasmatic (DMSORdmqpp)
   2-Demethylmenaquinol 8 [cytosol] + Dimethyl sulfoxide [periplasm] → 2-Demethylmenaquinone 8 [cytosol] + Dimethyl sulfide [periplasm] + H2O [periplasm]

32. Trimethylamine N-oxide reductase (demethylmenaquinol 8) (TMAOR2), EC 1.6.6.9
   2-Demethylmenaquinol 8 + H+ + Trimethylamine N-oxide → 2-Demethylmenaquinone 8 + H2O + trimethylamine  (cytosol)
   Genes: C827_RS19085 and C827_RS19090 and C827_RS19080

33. NADH dehydrogenase (ubiquinone-8 ) (NADH5), EC 1.6.5.3
   H+ + NADH + Ubiquinone-8 → NAD+ + Ubiquinol-8  (cytosol)
   Genes: C827_RS18110

34. NADH dehydrogenase (ubiquinone-8 & 3.5 protons), periplasmatic (NADH6pp)
   4.5 H+ [cytosol] + NADH [cytosol] + Ubiquinone-8 [cytosol] → 3.5 H+ [periplasm] + NAD+ [cytosol] + Ubiquinol-8 [cytosol]

35. Nitrate reductase (Ubiquinol-8), periplasmatic (NO3R1pp)
   2 H+ [cytosol] + Nitrate [cytosol] + Ubiquinol-8 [cytosol] → H2O [cytosol] + 2 H+ [periplasm] + Nitrite [cytosol] + Ubiquinone-8 [cytosol]

36. Respiratory nitrate reductase, periplasmic (Ubiquinol), periplasmatic (NO3rPuqpp)
   Nitrate [periplasm] + Ubiquinol-8 [cytosol] → H2O [periplasm] + Nitrite [periplasm] + Ubiquinone-8 [cytosol]

Genes: C827_RS19090, C827_RS19080, C827_RS19085, C827_RS18900, C827_RS01265, C827_RS18750, C827_RS09770, C827_RS18745, C827_RS09755, C827_RS18110, C827_RS03735, C827_RS25215